AGORA2 Staphylococcus sciuri subsp sciuri DSM 20345: Tetrahydrobiopterin metabolism
Organism: Staphylococcus sciuri subsp sciuri DSM 20345
3 reactions and 2 genes.

- 6,7-dihydrobiopterin + H+ + NADH -> NAD+ + 5,6,7,8-tetrahydrobiopterin in the cytosol. 6, 7-Dihydropteridine Reductase (EC 1.5.1.34), encoded by Staphylococcus_sciuri_subsp_sciuri_DSM_20345__.RAST.CDS.2244.
- GTP + H2O -> 7,8-dihydroneopterin 3-triphosphate(4-) + Formate + H+ in the cytosol. GTP Cyclohydrolase I (EC 3.5.4.16), encoded by Staphylococcus_sciuri_subsp_sciuri_DSM_20345__.RAST.CDS.833.
- 6,7-dihydrobiopterin + H+ + NADPH -> NADP+ + 5,6,7,8-tetrahydrobiopterin in the cytosol. NADPH:6, 7-Dihydropteridine Oxidoreductase Ec:1.5.1.34, encoded by Staphylococcus_sciuri_subsp_sciuri_DSM_20345__.RAST.CDS.2244.

Genes: Staphylococcus_sciuri_subsp_sciuri_DSM_20345__.RAST.CDS.2244, Staphylococcus_sciuri_subsp_sciuri_DSM_20345__.RAST.CDS.833